1588754.0 (lanl/friendlyNets): Transport
Organism: Veillonellaceae bacterium DNF00626
89 reactions and 53 genes.
The model file names no subsystems; reactions are grouped by the subsystem or pathway that their identifiers have in BiGG, VMH, KEGG or MetaCyc, so a group may be only a fragment of its pathway.

1. Transport of dicarboxylates, extracellular (rxn05561_c0), EC 2.A.56.-.-
   H+ [extracellular space] + Fumarate [extracellular space] <-> Fumarate [cytosol] + H+ [cytosol]
   Genes: WP_068719735.1

2. Transport of succinate, extracellular (rxn05654_c0), EC 2.A.56.-.-
   Succinate [extracellular space] + H+ [extracellular space] <-> Succinate [cytosol] + H+ [cytosol]
   Genes: WP_068719735.1

3. Succintate transport via proton symport (3 H) (rxn10157_c0)
   Succinate [extracellular space] + 3 H+ [extracellular space] <-> Succinate [cytosol] + 3 H+ [cytosol]
   Genes: WP_068719735.1

4. L-methionine R-oxide transport via ABC system (rxn05614_c0)
   L-methionine R-oxide [extracellular space] + H2O [cytosol] + ATP [cytosol] -> L-methionine R-oxide [cytosol] + ADP [cytosol] + Phosphate [cytosol] + H+ [cytosol]
   Genes: WP_068720809.1 and (WP_068720811.1 or WP_068720498.1)

5. Lead (Pb+2) ABC transporter (rxn10344_c0)
   Pb [cytosol] + H2O [cytosol] + ATP [cytosol] -> Pb [extracellular space] + ADP [cytosol] + Phosphate [cytosol] + H+ [cytosol]
   Genes: WP_068721329.1 or WP_068719861.1 or WP_068721331.1 or WP_068720647.1

6. oligopeptide-transporting ATPase (rxn05542_c0), EC 3.6.3.23, 3.A.1.5.-
   L-alanylglycine [extracellular space] + H2O [cytosol] + ATP [cytosol] -> L-alanylglycine [cytosol] + ADP [cytosol] + Phosphate [cytosol] + H+ [cytosol]
   Genes: WP_068720938.1 or WP_082717988.1 or WP_068720210.1

7. Dipeptide transport via ABC system (ala-thr) (rxn05545_c0), EC 3.A.1.5.-
   ala-L-Thr-L [extracellular space] + H2O [cytosol] + ATP [cytosol] -> ala-L-Thr-L [cytosol] + ADP [cytosol] + Phosphate [cytosol] + H+ [cytosol]
   Genes: WP_068720938.1 or WP_082717988.1 or WP_068720210.1

8. phosphate ABC transporter permease protein (rxn11268_c0)
   PPi [cytosol] + H+ [cytosol] -> PPi [extracellular space] + H+ [extracellular space]
   Genes: WP_068719918.1

9. Transport of putrescine, extracellular (rxn05687_c0)
   Putrescine [extracellular space] + H+ [extracellular space] -> H+ [cytosol] + Putrescine [cytosol]
   Genes: WP_068719713.1

10. putrescine/ornithine antiporter (periplasm) (rxn09214_c0)
   Ornithine [cytosol] + Putrescine [extracellular space] <-> Ornithine [extracellular space] + Putrescine [cytosol]
   Genes: WP_068719713.1

11. Dipeptide transport via ABC system (ala-glu) (rxn05541_c0), EC 3.A.1.5.-
   ala-L-glu-L [extracellular space] + H2O [cytosol] + ATP [cytosol] -> ala-L-glu-L [cytosol] + ADP [cytosol] + Phosphate [cytosol] + H+ [cytosol]
   Genes: WP_068720938.1 or WP_082717988.1 or WP_068720210.1

12. Na+/Proline-L symporter (rxn05221_c0)
   L-Proline [extracellular space] + Na+ [extracellular space] <-> L-Proline [cytosol] + Na+ [cytosol]
   Genes: WP_068720112.1

13. Cadmium-translocating P-type ATPase (rxn05516_c0), EC 3.6.3.3, 3.6.3.46, 3.A.3.-.-
   Cd2+ [cytosol] + H2O [cytosol] + ATP [cytosol] -> Cd2+ [extracellular space] + ADP [cytosol] + Phosphate [cytosol] + H+ [cytosol]
   Genes: WP_068721329.1 or WP_068719861.1 or WP_068721331.1 or WP_068720647.1

14. Cob(1)alamin transport via ABC system (periplasm) (rxn08192_c0), EC 3.6.3.33
   Cbl [extracellular space] + H2O [cytosol] + ATP [cytosol] -> Cbl [cytosol] + ADP [cytosol] + Phosphate [cytosol] + H+ [cytosol]
   Genes: WP_068719971.1 or WP_068720030.1 or WP_068720306.1 or WP_156439906.1 or (WP_068720317.1 and WP_068719724.1) or WP_068720305.1

15. Na+/glutamate symport (rxn05298_c0)
   L-Glutamate [extracellular space] + Na+ [extracellular space] <-> L-Glutamate [cytosol] + Na+ [cytosol]
   Genes: WP_068720197.1 or WP_068720983.1

16. GLUt2 (rxn05297_c0)
   L-Glutamate [extracellular space] + H+ [extracellular space] <-> L-Glutamate [cytosol] + H+ [cytosol]
   Genes: WP_068720197.1 or WP_068720983.1

17. chromate transport out via proton antiport (rxn05526_c0), EC 2.A.51.-.-
   chromate [cytosol] + H+ [extracellular space] <-> chromate [extracellular space] + H+ [cytosol]
   Genes: WP_068720410.1

18. oligopeptide-transporting ATPase (rxn05539_c0), EC 3.6.3.23, 3.A.1.5.-
   Cys-Gly [extracellular space] + H2O [cytosol] + ATP [cytosol] -> Cys-Gly [cytosol] + ADP [cytosol] + Phosphate [cytosol] + H+ [cytosol]
   Genes: WP_068720938.1 or WP_068720210.1 or WP_082717988.1

19. transport of malonate [extraorganism-cytosol](secondary symport) (rxn12432_c0)
   Malonate [extracellular space] + Na+ [extracellular space] <-> Malonate [cytosol] + Na+ [cytosol]
   Genes: WP_082717974.1 and WP_068719953.1

20. potassium irreversible transport via proton symporter (rxn05595_c0), EC 2.A.37.-.-
   K+ [extracellular space] + H+ [extracellular space] <-> K+ [cytosol] + H+ [cytosol]
   Genes: WP_068720325.1 or WP_068720324.1

21. oligopeptide-transporting ATPase (rxn05535_c0), EC 3.6.3.23, 3.A.1.5.-
   Gly-Met [extracellular space] + H2O [cytosol] + ATP [cytosol] -> Gly-Met [cytosol] + ADP [cytosol] + Phosphate [cytosol] + H+ [cytosol]
   Genes: WP_068720938.1 or WP_082717988.1 or WP_068720210.1

22. phosphate-transporting ATPase (rxn05145_c0), EC 3.6.3.27, 3.A.1.7.-, 7.3.2.1
   Phosphate [extracellular space] + H2O [cytosol] + ATP [cytosol] -> ADP [cytosol] + 2 Phosphate [cytosol] + H+ [cytosol]
   Genes: WP_068721070.1

23. nonpolar-amino-acid-transporting ATPase (rxn05219_c0), EC 3.6.3.22
   L-Methionine [extracellular space] + H2O [cytosol] + ATP [cytosol] -> ADP [cytosol] + Phosphate [cytosol] + L-Methionine [cytosol] + H+ [cytosol]
   Genes: WP_068720807.1 or (WP_068720809.1 and (WP_068720811.1 or WP_068720498.1))

24. zinc transport via ABC system (rxn05150_c0), EC 3.A.1.15.-, 7.2.2.s
   Zn2+ [extracellular space] + H2O [cytosol] + ATP [cytosol] -> Zn2+ [cytosol] + ADP [cytosol] + Phosphate [cytosol] + H+ [cytosol]
   Genes: WP_072270653.1 or WP_068720224.1

25. oligopeptide-transporting ATPase (rxn05533_c0), EC 3.6.3.23, 3.A.1.5.-
   ala-L-asp-L [extracellular space] + H2O [cytosol] + ATP [cytosol] -> ala-L-asp-L [cytosol] + ADP [cytosol] + Phosphate [cytosol] + H+ [cytosol]
   Genes: WP_068720938.1 or WP_082717988.1 or WP_068720210.1

26. Gly-Phe ABC transporters (rxn12850_c0), EC 3.A.1.5.-
   Gly-Phe [extracellular space] + H2O [cytosol] + ATP [cytosol] -> ADP [cytosol] + Phosphate [cytosol] + H+ [cytosol] + Gly-Phe [cytosol]
   Genes: WP_068720938.1 or WP_082717988.1 or WP_068720210.1

27. spermidine transport via ABC system (rxn05175_c0), EC 3.6.3.31
   Spermidine [extracellular space] + H2O [cytosol] + ATP [cytosol] -> Spermidine [cytosol] + ADP [cytosol] + Phosphate [cytosol] + H+ [cytosol]
   Genes: WP_068720199.1 or WP_068720198.1 or WP_068721325.1 or WP_068720285.1

28. D-methionine transport via ABC system (rxn05183_c0), EC 7.4.2.j
   D-Methionine [extracellular space] + H2O [cytosol] + ATP [cytosol] -> D-Methionine [cytosol] + ADP [cytosol] + Phosphate [cytosol] + H+ [cytosol]
   Genes: WP_068720809.1 and (WP_068720811.1 or WP_068720498.1)

29. Aspartate-H+ symport (rxn05217_c0)
   L-Aspartate [extracellular space] + H+ [extracellular space] <-> L-Aspartate [cytosol] + H+ [cytosol]
   Genes: WP_068720197.1 or WP_068720983.1

30. L-asparate transport via proton symport (3 H) (rxn10155_c0)
   L-Aspartate [extracellular space] + 3 H+ [extracellular space] <-> L-Aspartate [cytosol] + 3 H+ [cytosol]
   Genes: WP_068719735.1

31. L-alanine transport in via proton symport (rxn05496_c0)
   L-Alanine [extracellular space] + H+ [extracellular space] <-> L-Alanine [cytosol] + H+ [cytosol]
   Genes: WP_068721146.1 or WP_068720474.1 or WP_068719931.1

32. Alanine-Sodium symporter (rxn05215_c0)
   L-Alanine [extracellular space] + Na+ [extracellular space] <-> L-Alanine [cytosol] + Na+ [cytosol]
   Genes: WP_068721146.1 or WP_068720474.1 or WP_068719931.1

33. Gly-Cys ABC transporters (rxn12848_c0), EC 3.A.1.5.-
   Gly-Cys [extracellular space] + H2O [cytosol] + ATP [cytosol] -> ADP [cytosol] + Phosphate [cytosol] + H+ [cytosol] + Gly-Cys [cytosol]
   Genes: WP_068720938.1 or WP_068720930.1 or WP_068720928.1 or WP_082717988.1 or WP_068720210.1

34. putrescine transport via ABC system (rxn05163_c0), EC 3.6.3.31
   H2O [cytosol] + ATP [cytosol] + Putrescine [extracellular space] -> ADP [cytosol] + Phosphate [cytosol] + H+ [cytosol] + Putrescine [cytosol]
   Genes: WP_068720199.1 or WP_068720198.1 or WP_068721325.1 or WP_068720285.1

35. oligopeptide-transporting ATPase (rxn05547_c0), EC 3.6.3.23, 3.A.1.5.-
   Gly-Gln [extracellular space] + H2O [cytosol] + ATP [cytosol] -> ADP [cytosol] + Phosphate [cytosol] + H+ [cytosol] + Gly-Gln [cytosol]
   Genes: WP_068720938.1 or WP_082717988.1 or WP_068720210.1

36. ATP phosphohydrolase (vitamin B12-importing) (rxn05515_c0), EC 3.6.3.33
   Vitamin B12r [extracellular space] + H2O [cytosol] + ATP [cytosol] -> Vitamin B12r [cytosol] + ADP [cytosol] + Phosphate [cytosol] + H+ [cytosol]
   Genes: WP_068719724.1

37. D-alanine transport via proton symport (rxn05494_c0), EC 2.A.3.1.-
   D-Alanine [extracellular space] + H+ [extracellular space] <-> H+ [cytosol] + D-Alanine [cytosol]
   Genes: WP_068721146.1 or WP_068720474.1 or WP_068719931.1

38. Inorganic phosphate transporter (rxn05312_c0), EC 2.A.20.-.-
   Phosphate [cytosol] + H+ [cytosol] -> Phosphate [extracellular space] + H+ [extracellular space]
   Genes: WP_068719918.1

39. Gly-Try ABC transporters (rxn12851_c0), EC 3.A.1.5.-
   Gly-Tyr [extracellular space] + H2O [cytosol] + ATP [cytosol] -> ADP [cytosol] + Phosphate [cytosol] + H+ [cytosol] + Gly-Tyr [cytosol]
   Genes: WP_068720938.1 or WP_082717988.1 or WP_068720210.1

40. Proton sodium antiport (rxn05209_c0)
   H+ [cytosol] + Na+ [extracellular space] <-> H+ [extracellular space] + Na+ [cytosol]
   Genes: WP_072270677.1 or WP_068720838.1 or WP_072270677.1 or WP_068720838.1

41. L-methionine S-oxide transport via ABC system (rxn05613_c0)
   L-Methionine S-oxide [extracellular space] + H2O [cytosol] + ATP [cytosol] -> ADP [cytosol] + Phosphate [cytosol] + H+ [cytosol] + L-Methionine S-oxide [cytosol]
   Genes: WP_068720809.1 and (WP_068720811.1 or WP_068720498.1)

42. Mercury (Hg+2) ABC transporter (periplasm) (rxn08715_c0)
   Hg2+ [cytosol] + H2O [cytosol] + ATP [cytosol] -> Hg2+ [extracellular space] + ADP [cytosol] + Phosphate [cytosol] + H+ [cytosol]
   Genes: WP_068721329.1 or WP_068719861.1 or WP_068721331.1 or WP_068720647.1

43. oligopeptide-transporting ATPase (rxn05544_c0), EC 3.6.3.23, 3.A.1.5.-
   Ala-Leu [extracellular space] + H2O [cytosol] + ATP [cytosol] -> ADP [cytosol] + Phosphate [cytosol] + H+ [cytosol] + Ala-Leu [cytosol]
   Genes: WP_068720938.1 or WP_082717988.1 or WP_068720210.1

44. oligopeptide-transporting ATPase (rxn05537_c0), EC 3.6.3.23
   gly-asp-L [extracellular space] + H2O [cytosol] + ATP [cytosol] -> ADP [cytosol] + Phosphate [cytosol] + H+ [cytosol] + gly-asp-L [cytosol]
   Genes: WP_068720938.1 or WP_082717988.1 or WP_068720210.1

45. Fe(III)dicitrate-ABC transport (rxn05189_c0), EC 3.6.3.34, 7.2.2.r
   Fe(III)dicitrate [extracellular space] + H2O [cytosol] + ATP [cytosol] -> Fe(III)dicitrate [cytosol] + ADP [cytosol] + Phosphate [cytosol] + H+ [cytosol]
   Genes: WP_068720332.1

46. monosaccharide-transporting ATPase (rxn05160_c0), EC 3.6.3.17
   D-Ribose [extracellular space] + H2O [cytosol] + ATP [cytosol] -> ADP [cytosol] + Phosphate [cytosol] + H+ [cytosol] + D-Ribose [cytosol]
   Genes: WP_068721796.1 or WP_068721793.1 or WP_068721822.1 or WP_068721795.1

47. Dipeptide transport via ABC system (gly-pro-L) (rxn05538_c0), EC 3.A.1.5.-
   gly-pro-L [extracellular space] + H2O [cytosol] + ATP [cytosol] -> ADP [cytosol] + Phosphate [cytosol] + H+ [cytosol] + gly-pro-L [cytosol]
   Genes: WP_068720938.1 or WP_082717988.1 or WP_068720210.1

48. Gly-Leu ABC transporters (rxn12849_c0), EC 3.A.1.5.-
   Gly-Leu [extracellular space] + H2O [cytosol] + ATP [cytosol] -> ADP [cytosol] + Phosphate [cytosol] + H+ [cytosol] + Gly-Leu [cytosol]
   Genes: WP_068720938.1 or WP_082717988.1 or WP_068720210.1

49. Biotin ABC transporter (rxn05223_c0)
   BIOT [extracellular space] + H2O [cytosol] + ATP [cytosol] -> ADP [cytosol] + Phosphate [cytosol] + H+ [cytosol] + BIOT [cytosol]
   Genes: WP_068719991.1 or WP_068720842.1

50. Vitamin ABC transport (rxn05187_c0)
   Vitamin B12 [extracellular space] + H2O [cytosol] + ATP [cytosol] -> Vitamin B12 [cytosol] + ADP [cytosol] + Phosphate [cytosol] + H+ [cytosol]
   Genes: WP_068719724.1 or WP_068719971.1 or WP_068720030.1 or WP_068720306.1 or WP_156439906.1 or WP_068720305.1

51. Dipeptide transport via ABC system (gly-glu) (rxn05534_c0)
   gly-glu-L [extracellular space] + H2O [cytosol] + ATP [cytosol] -> ADP [cytosol] + Phosphate [cytosol] + H+ [cytosol] + gly-glu-L [cytosol]
   Genes: WP_068720938.1 or WP_082717988.1 or WP_068720210.1

52. oligopeptide-transporting ATPase (rxn05540_c0), EC 3.6.3.23, 3.A.1.5.-
   Ala-Gln [extracellular space] + H2O [cytosol] + ATP [cytosol] -> ADP [cytosol] + Phosphate [cytosol] + H+ [cytosol] + Ala-Gln [cytosol]
   Genes: WP_068720938.1 or WP_082717988.1 or WP_068720210.1

53. Uracil permease (rxn05197_c0), EC 2.A.40.-.-
   Uracil [extracellular space] + H+ [extracellular space] <-> H+ [cytosol] + Uracil [cytosol]
   Genes: WP_068719870.1 or WP_068719870.1

54. ATP phosphohydrolase (polar-amino-acid-importing) (rxn05155_c0), EC 3.6.3.21, 7.4.2.1
   L-Glutamine [extracellular space] + H2O [cytosol] + ATP [cytosol] -> ADP [cytosol] + Phosphate [cytosol] + L-Glutamine [cytosol] + H+ [cytosol]
   Genes: WP_068721104.1 or WP_068721477.1

55. Dipeptide transport via ABC system (met-ala) (rxn05536_c0), EC 3.A.1.5.-
   met-L-ala-L [extracellular space] + H2O [cytosol] + ATP [cytosol] -> ADP [cytosol] + Phosphate [cytosol] + H+ [cytosol] + met-L-ala-L [cytosol]
   Genes: WP_068720938.1 or WP_082717988.1 or WP_068720210.1

56. Dipeptide transport via ABC system (gly-asn) (rxn05546_c0), EC 3.A.1.5.-
   gly-asn-L [extracellular space] + H2O [cytosol] + ATP [cytosol] -> gly-asn-L [cytosol] + ADP [cytosol] + Phosphate [cytosol] + H+ [cytosol]
   Genes: WP_068720938.1 or WP_082717988.1 or WP_068720210.1

57. oligopeptide-transporting ATPase (rxn05543_c0), EC 3.6.3.23, 3.A.1.5.-
   Ala-His [extracellular space] + H2O [cytosol] + ATP [cytosol] -> ADP [cytosol] + Phosphate [cytosol] + H+ [cytosol] + Ala-His [cytosol]
   Genes: WP_068720938.1 or WP_082717988.1 or WP_068720210.1

58. Maltose permease MAL31 (rxn05605_c0), EC 2.A.56.-.-
   L-Malate [extracellular space] + H+ [extracellular space] <-> H+ [cytosol] + L-Malate [cytosol]
   Genes: WP_068719735.1

59. Adenosylcobalamin transport via ABC system (periplasm) (rxn08070_c0), EC 3.6.3.33
   Calomide [extracellular space] + H2O [cytosol] + ATP [cytosol] -> ADP [cytosol] + Phosphate [cytosol] + H+ [cytosol] + Calomide [cytosol]
   Genes: WP_068719724.1 or WP_068719971.1 or WP_068720030.1 or WP_068720306.1 or WP_156439906.1 or WP_068720305.1

60. H2Ot5 (rxn05319_c0)
   H2O [cytosol] -> H2O [extracellular space]

61. Mg2+-importing ATPase (rxn08924_c0), EC 3.6.3.2, 7.2.2.m
   Mg [extracellular space] + H2O [cytosol] + ATP [cytosol] -> Mg [cytosol] + ADP [cytosol] + Phosphate [cytosol] + H+ [cytosol]

62. ATP phosphohydrolase (ferric-ion-transporting) (rxn05195_c0), EC 3.6.3.30, 7.2.2.e
   H2O [cytosol] + ATP [cytosol] + fe3 [extracellular space] -> ADP [cytosol] + Phosphate [cytosol] + H+ [cytosol] + fe3 [cytosol]

63. O2 transport via diffusion (rxn05468_c0)
   O2 [extracellular space] <-> O2 [cytosol]

64. CO2 transporter via diffusion (rxn05467_c0)
   CO2 [extracellular space] <-> CO2 [cytosol]

65. 4-Hydroxybenzoate transport via proton symport (rxn12549_c0)
   H+ [extracellular space] + 4-Hydroxybenzoate [extracellular space] -> 4-Hydroxybenzoate [cytosol] + H+ [cytosol]

66. Glycogen transport via proton symport (rxn12627_c0)
   H+ [extracellular space] + Glycogen [extracellular space] -> Glycogen [cytosol] + H+ [cytosol]

67. calcium transport in/out via proton antiporter (rxn05514_c0), EC 2.A.19.-.-
   Ca2+ [extracellular space] + H+ [cytosol] -> Ca2+ [cytosol] + H+ [extracellular space]

68. Trimetaphosphate transport in via proton symport (rxn05722_c0)
   H+ [extracellular space] + Thiamine phosphate [extracellular space] -> H+ [cytosol] + Thiamine phosphate [cytosol]

69. Dephospho-CoA transporter (rxn13781_c0)
   2 H+ [extracellular space] + Dephospho-CoA [extracellular space] -> 2 H+ [cytosol] + Dephospho-CoA [cytosol]

70. Branched chain amino acid:H+ symporter (Isoleucine) (rxn05244_c0)
   H+ [extracellular space] + L-Isoleucine [extracellular space] -> H+ [cytosol] + L-Isoleucine [cytosol]

71. Heme transport via ABC system (rxn05148_c0)
   H2O [cytosol] + ATP [cytosol] + Heme [extracellular space] -> ADP [cytosol] + Phosphate [cytosol] + Heme [cytosol] + H+ [cytosol]

72. L-lysine transport in via proton symport (periplasm) (rxn08854_c0)
   L-Lysine [extracellular space] + H+ [extracellular space] -> L-Lysine [cytosol] + H+ [cytosol]

73. chorismate transport in/out via proton symport (rxn05519_c0)
   H+ [extracellular space] + Chorismate [extracellular space] -> Chorismate [cytosol] + H+ [cytosol]

74. L-tryptophan transport in via proton symport (rxn05663_c0), EC 2.A.3.1.-
   L-Tryptophan [extracellular space] + H+ [extracellular space] -> L-Tryptophan [cytosol] + H+ [cytosol]

75. manganese transport in via proton symport (rxn05618_c0), EC 2.A.55.-.-
   Mn2+ [extracellular space] + H+ [extracellular space] -> Mn2+ [cytosol] + H+ [cytosol]

76. cobalt (Co+2) transport via diffusion (extracellular to periplasm) (rxn08241_c0)
   Co2+ [extracellular space] -> Co2+ [cytosol]

77. L-valine transport in via proton symport (rxn05669_c0)
   H+ [extracellular space] + L-Valine [extracellular space] -> H+ [cytosol] + L-Valine [cytosol]

78. folate transport via proton simport (rxn05255_c0)
   H+ [extracellular space] + Folate [extracellular space] -> H+ [cytosol] + Folate [cytosol]

79. 1,2 diacylglycerol transport via flipping (periplasm to cytoplasm, n-C18:0) (rxn07917_c0)
   1,2-Diacyl-sn-glycerol dioctadecanoyl [extracellular space] -> 1,2-Diacyl-sn-glycerol dioctadecanoyl [cytosol]

80. Reduced glutathione via ABC system (periplasm) (rxn08676_c0), EC 7.4.2.i
   H2O [cytosol] + ATP [cytosol] + GSH [extracellular space] -> ADP [cytosol] + Phosphate [cytosol] + GSH [cytosol] + H+ [cytosol]

81. Chloride/proton antiport (rxn08233_c0)
   H+ [cytosol] + 2 Cl- [extracellular space] -> H+ [extracellular space] + 2 Cl- [cytosol]

82. magnesium (Mg+2) transport in/out via proton antiport (periplasm) (rxn08921_c0)
   2 H+ [cytosol] + Mg [extracellular space] -> 2 H+ [extracellular space] + Mg [cytosol]

83. TRANS-RXNBWI-115525 (rxn29260_c0)
   H+ [cytosol] + fe3 [extracellular space] -> H+ [extracellular space] + fe3 [cytosol]

84. Transport of Fe2+ (rxn08473_c0)
   H+ [extracellular space] + Fe2+ [extracellular space] -> H+ [cytosol] + Fe2+ [cytosol]

85. Nitrate reductase (Ubiquinol-8) (rxn10120_c0), EC 1.7.99.4
   H+ [extracellular space] + Nitrate [cytosol] + Ubiquinol-8 [cytosol] -> H2O [cytosol] + Nitrite [cytosol] + Ubiquinone-8 [cytosol]

86. Copper transport via ABC system (rxn10481_c0)
   Cu2+ [extracellular space] + H2O [cytosol] + ATP [cytosol] -> Cu2+ [cytosol] + ADP [cytosol] + Phosphate [cytosol] + H+ [cytosol]
   Genes: WP_068721329.1 or WP_068719861.1 or WP_068721331.1 or WP_068720647.1

87. Copper-transporting ATPase (rxn05528_c0), EC 3.6.3.-, 3.6.3.4, 3.A.3.-.-
   H2O [cytosol] + ATP [cytosol] + Cu2+ [cytosol] -> ADP [cytosol] + Phosphate [cytosol] + Cu2+ [extracellular space] + H+ [cytosol]
   Genes: WP_068721329.1 or WP_068719861.1 or WP_068721331.1 or WP_068720647.1

88. cytochrome-aa oxidase (2 protons translocated) (rxn14424_c0)
   cytochrome-aa-red [cytosol] + 0.5 O2 [cytosol] + 4 H+ [cytosol] -> cytochrome-aa-ox [cytosol] + H2O [cytosol] + 2 H+ [extracellular space]

89. cytochrome-aa reductase (menaquinol: 2 protons) (rxn14423_c0)
   Menaquinol 8 [cytosol] + cytochrome-aa-ox [cytosol] -> 2 H+ [extracellular space] + Menaquinone 8 [cytosol] + cytochrome-aa-red [cytosol]

Genes: WP_068719735.1, WP_068720809.1, WP_068720811.1, WP_068720498.1, WP_068721329.1, WP_068719861.1, WP_068721331.1, WP_068720647.1, WP_068720938.1, WP_082717988.1, WP_068720210.1, WP_068719918.1, WP_068719713.1, WP_068720112.1, WP_068719971.1, WP_068720030.1, WP_068720306.1, WP_156439906.1, WP_068720317.1, WP_068719724.1, WP_068720305.1, WP_068720197.1, WP_068720983.1, WP_068720410.1, WP_082717974.1, WP_068719953.1, WP_068720325.1, WP_068720324.1, WP_068721070.1, WP_068720807.1, WP_072270653.1, WP_068720224.1, WP_068720199.1, WP_068720198.1, WP_068721325.1, WP_068720285.1, WP_068721146.1, WP_068720474.1, WP_068719931.1, WP_068720930.1, WP_068720928.1, WP_072270677.1, WP_068720838.1, WP_068720332.1, WP_068721796.1, WP_068721793.1, WP_068721822.1, WP_068721795.1, WP_068719991.1, WP_068720842.1, WP_068719870.1, WP_068721104.1, WP_068721477.1